AGORA2 Streptococcus agalactiae str Gottschalk 998A: Plant polysaccharide degradation
Organism: Streptococcus agalactiae str Gottschalk 998A
5 reactions and 4 genes.

1. UDP-apiose:apigenin 7-O-beta-D-glucoside 2-O-beta-D-apiofuranosyltransferase (ABGAFT)
   Apigenin 7-O-beta-D-glucoside + UDP-apiose <-> Apigenin 7-O-[beta-D-apiosyl-(1->2)-beta-D-glucoside] + H+ + UDP  (cytosol)
   Genes: SAG0215_RS117725

2. Digalacturonate hydrolase (DGNTH)
   Digalacturonate + H2O <-> 2 D-Galacturonate  (cytosol)
   Genes: SAG0215_RS111575

3. a-galactosidase (melibiose) (GALS3), EC 3.2.1.22
   H2O + Melibiose -> D-Galactose + D-glucose  (cytosol)
   Genes: WP_001122132.1 or SAG0215_RS113790
   MetaNetX MNXR93706

4. a-galactosidase (stachyose) (STYSGH), EC 3.2.1.22
   H2O + Stachyose <-> D-Galactose + Raffinose  (cytosol)
   Genes: WP_001122132.1 or SAG0215_RS113790
   MetaNetX MNXR35877

5. Raffinose galactohydrolase (RAFGH), EC 3.2.1.22
   H2O + Raffinose -> D-Galactose + Sucrose  (cytosol)
   Genes: SAG0215_RS113790 or WP_001122132.1
   MetaNetX MNXR32322